Organism: Mus musculus
Category: Metabolic
Propagated by homology from PW020078

Description:
A triglyceride (TG, triacylglycerol, TAG, or triacylglyceride) is an ester derived from glycerol and three fatty acids. Triglycerides are the main constituents of body fat in humans and other animals, as well as vegetable fat. They are also present in the blood to enable the bidirectional transference of adipose fat and blood glucose from the liver, and are a major component of human skin oils. (Wikipedia) De novo biosynthesis of triglycerides is also known as the phosphatidic acid pathway, and it is mainly associated with the liver and adipose tissue. All membrane-localized enzymes are coloured dark green in the image. First, dihydroxyacetone phosphate (or glycerone phosphate) from glycolysis is used by the cytosolic enzyme glycerol-3-phosphate dehydrogenase [NAD(+)] to synthesize sn-glycerol 3-phosphate. Second, the mitochondrial outer membrane enzyme glycerol-3-phosphate acyltransferase esterifies an acyl-group to the sn-1 position of sn-glycerol 3-phosphate to form 1-acyl-sn-glycerol 3-phosphate (lysophosphatidic acid or LPA). The next three steps are localized to the endoplasmic reticulum membrane. The enzyme 1-acyl-sn-glycerol-3-phosphate acyltransferase converts LPA into phosphatidic acid (1,2-diacyl-sn-glycerol 3-phosphate) by esterifying an acyl-group to the sn-2 position of the glycerol backbone. Next, magnesium-dependent phosphatidate phosphatase catalyzes the conversion of phosphatidic acid into diacylglycerol. Last, the enzyme diacylglycerol O-acyltransferase synthesizes triacylglycerol from diacylglycerol and a fatty acyl-CoA.

Metabolites:
Coenzyme A; DG(20:0/18:2(9Z,12Z)/0:0); Dihydroxyacetone phosphate; Eicosanoyl-CoA; Glycerol 3-phosphate; Hydrogen Ion; Linoleoyl-CoA; LysoPA(20:0/0:0); NAD; NADH; PA(20:0/18:2(9Z,12Z)); Phosphate; TG(20:0/18:2(9Z,12Z)/20:0); Water

Pathway: De Novo Triacylglycerol Biosynthesis TG(20:0/18:2(9Z,12Z)/20:0) (PW135330)